ecModel_batch (SysBioChalmers/EnzymeConstrained_humanModels): Acylglycerides metabolism
Organism: Homo sapiens
98 reactions and 23 genes.

reaction | equation | compartment | EC | gene rule | PMID
arm_HMR_0001: (arm) | chylomicron -> pmet_HMR_0001 | extracellular | - | MGLL or ABHD12 or SDC1 or HSPG2 or ABHD6 or LPL or GPIHBP1 | -
HMR_0001No1: (No1) | pmet_HMR_0001 + 0.00024582 prot_Q99685 -> chylomicron remnant + 77243 TAG-chylomicron pool | extracellular | - | MGLL | -
HMR_0002No1: (No1) | H2O + TAG-chylomicron pool + 5.7636e-07 prot_P06858 -> 1,2-diacylglycerol-chylomicron pool + fatty acid-chylomicron pool | extracellular | - | LPL | -
arm_HMR_0003: (arm) | 1,2-diacylglycerol-chylomicron pool + H2O -> pmet_HMR_0003 | extracellular | - | PNPLA4 or LIPE or DAGLB or PNPLA2 or PNLIPRP2 | -
HMR_0003No1: (No1) | pmet_HMR_0003 + 3.1095e-08 prot_P41247 -> 1-acylglycerol-chylomicron pool + fatty acid-chylomicron pool | extracellular | - | PNPLA4 | -
HMR_0003No2: (No2) | pmet_HMR_0003 + 3.4722e-07 prot_Q05469 -> 1-acylglycerol-chylomicron pool + fatty acid-chylomicron pool | extracellular | - | LIPE | -
HMR_0003No3: (No3) | pmet_HMR_0003 + 4.2735e-08 prot_Q8NCG7 -> 1-acylglycerol-chylomicron pool + fatty acid-chylomicron pool | extracellular | - | DAGLB | -
HMR_0003No4: (No4) | pmet_HMR_0003 + 3.1095e-08 prot_Q96AD5 -> 1-acylglycerol-chylomicron pool + fatty acid-chylomicron pool | extracellular | - | PNPLA2 | -
HMR_0003No5: (No5) | pmet_HMR_0003 + 3.1095e-08 prot_P54317 -> 1-acylglycerol-chylomicron pool + fatty acid-chylomicron pool | extracellular | - | PNLIPRP2 | -
HMR_0001No2: (No2) | pmet_HMR_0001 + 0.00024582 prot_Q8N2K0 -> chylomicron remnant + 77243 TAG-chylomicron pool | extracellular | - | ABHD12 | -
HMR_0001No3: (No3) | pmet_HMR_0001 + 0.00024582 prot_P18827 -> chylomicron remnant + 77243 TAG-chylomicron pool | extracellular | - | SDC1 | -
HMR_0001No4: (No4) | pmet_HMR_0001 + 0.00024582 prot_P98160 -> chylomicron remnant + 77243 TAG-chylomicron pool | extracellular | - | HSPG2 | -
HMR_0001No5: (No5) | pmet_HMR_0001 + 0.00024582 prot_Q9BV23 -> chylomicron remnant + 77243 TAG-chylomicron pool | extracellular | - | ABHD6 | -
HMR_0001No6: (No6) | pmet_HMR_0001 + 5.7636e-07 prot_P06858 -> chylomicron remnant + 77243 TAG-chylomicron pool | extracellular | - | LPL | -
HMR_0001No7: (No7) | pmet_HMR_0001 + 0.00024582 prot_Q8IV16 -> chylomicron remnant + 77243 TAG-chylomicron pool | extracellular | - | GPIHBP1 | -
arm_HMR_0005: (arm) | 1-acylglycerol-chylomicron pool + H2O -> pmet_HMR_0005 | cytosol | - | MGLL or ABHD12 or ABHD6 | -
HMR_0005No1: (No1) | 0.00024582 prot_Q99685 [extracellular] + pmet_HMR_0005 [cytosol] -> fatty acid-LD-TG1 pool [cytosol] + glycerol [cytosol] | several | - | MGLL | -
HMR_0005No2: (No2) | 0.00024582 prot_Q8N2K0 [extracellular] + pmet_HMR_0005 [cytosol] -> fatty acid-LD-TG1 pool [cytosol] + glycerol [cytosol] | several | - | ABHD12 | -
HMR_0005No3: (No3) | 0.00024582 prot_Q9BV23 [extracellular] + pmet_HMR_0005 [cytosol] -> fatty acid-LD-TG1 pool [cytosol] + glycerol [cytosol] | several | - | ABHD6 | -
HMR_0449No1: (No1) | FAD [mitochondria] + sn-glycerol-3-phosphate [mitochondria] + 8.3417e-06 prot_P43304 [extracellular] -> DHAP [mitochondria] + FADH2 [mitochondria] | several | - | GPD2 | -
arm_HMR_0668: (arm) | 1,2-diacylglycerol-LD-PI pool + H2O -> pmet_HMR_0668 | cytosol | - | PNPLA4 or LIPE or DAGLB or PNPLA2 or PNLIPRP2 | -
HMR_0668No1: (No1) | 3.1095e-08 prot_P41247 [extracellular] + pmet_HMR_0668 [cytosol] -> 1-acylglycerol-LD-PI pool [cytosol] + fatty acid-LD-PI pool [cytosol] | several | - | PNPLA4 | -
arm_HMR_0683: (arm) | 1-acylglycerol-LD-PI pool + H2O -> pmet_HMR_0683 | cytosol | - | MGLL or ABHD12 or ABHD6 | -
HMR_0683No1: (No1) | 0.00024582 prot_Q99685 [extracellular] + pmet_HMR_0683 [cytosol] -> fatty acid-LD-PI pool [cytosol] + glycerol [cytosol] | several | - | MGLL | -
HMR_0683No2: (No2) | 0.00024582 prot_Q8N2K0 [extracellular] + pmet_HMR_0683 [cytosol] -> fatty acid-LD-PI pool [cytosol] + glycerol [cytosol] | several | - | ABHD12 | -
HMR_0683No3: (No3) | 0.00024582 prot_Q9BV23 [extracellular] + pmet_HMR_0683 [cytosol] -> fatty acid-LD-PI pool [cytosol] + glycerol [cytosol] | several | - | ABHD6 | -
HMR_0668No2: (No2) | 3.4722e-07 prot_Q05469 [extracellular] + pmet_HMR_0668 [cytosol] -> 1-acylglycerol-LD-PI pool [cytosol] + fatty acid-LD-PI pool [cytosol] | several | - | LIPE | -
HMR_0668No3: (No3) | 4.2735e-08 prot_Q8NCG7 [extracellular] + pmet_HMR_0668 [cytosol] -> 1-acylglycerol-LD-PI pool [cytosol] + fatty acid-LD-PI pool [cytosol] | several | - | DAGLB | -
HMR_0668No4: (No4) | 3.1095e-08 prot_Q96AD5 [extracellular] + pmet_HMR_0668 [cytosol] -> 1-acylglycerol-LD-PI pool [cytosol] + fatty acid-LD-PI pool [cytosol] | several | - | PNPLA2 | -
HMR_0668No5: (No5) | 3.1095e-08 prot_P54317 [extracellular] + pmet_HMR_0668 [cytosol] -> 1-acylglycerol-LD-PI pool [cytosol] + fatty acid-LD-PI pool [cytosol] | several | - | PNLIPRP2 | -
arm_HMR_0669: (arm) | 1,2-diacylglycerol-LD-PC pool + H2O -> pmet_HMR_0669 | cytosol | - | PNPLA4 or LIPE or DAGLB or PNPLA2 or PNLIPRP2 | -
HMR_0669No1: (No1) | 3.1095e-08 prot_P41247 [extracellular] + pmet_HMR_0669 [cytosol] -> 1-acylglycerol-LD-PC pool [cytosol] + fatty acid-LD-PC pool [cytosol] | several | - | PNPLA4 | -
arm_HMR_0680: (arm) | 1-acylglycerol-LD-PC pool + H2O -> pmet_HMR_0680 | cytosol | - | MGLL or ABHD12 or ABHD6 | -
HMR_0680No1: (No1) | 0.00024582 prot_Q99685 [extracellular] + pmet_HMR_0680 [cytosol] -> fatty acid-LD-PC pool [cytosol] + glycerol [cytosol] | several | - | MGLL | -
HMR_0680No2: (No2) | 0.00024582 prot_Q8N2K0 [extracellular] + pmet_HMR_0680 [cytosol] -> fatty acid-LD-PC pool [cytosol] + glycerol [cytosol] | several | - | ABHD12 | -
HMR_0680No3: (No3) | 0.00024582 prot_Q9BV23 [extracellular] + pmet_HMR_0680 [cytosol] -> fatty acid-LD-PC pool [cytosol] + glycerol [cytosol] | several | - | ABHD6 | -
HMR_0669No2: (No2) | 3.4722e-07 prot_Q05469 [extracellular] + pmet_HMR_0669 [cytosol] -> 1-acylglycerol-LD-PC pool [cytosol] + fatty acid-LD-PC pool [cytosol] | several | - | LIPE | -
HMR_0669No3: (No3) | 4.2735e-08 prot_Q8NCG7 [extracellular] + pmet_HMR_0669 [cytosol] -> 1-acylglycerol-LD-PC pool [cytosol] + fatty acid-LD-PC pool [cytosol] | several | - | DAGLB | -
HMR_0669No4: (No4) | 3.1095e-08 prot_Q96AD5 [extracellular] + pmet_HMR_0669 [cytosol] -> 1-acylglycerol-LD-PC pool [cytosol] + fatty acid-LD-PC pool [cytosol] | several | - | PNPLA2 | -
HMR_0669No5: (No5) | 3.1095e-08 prot_P54317 [extracellular] + pmet_HMR_0669 [cytosol] -> 1-acylglycerol-LD-PC pool [cytosol] + fatty acid-LD-PC pool [cytosol] | several | - | PNLIPRP2 | -
arm_HMR_0670: (arm) | 1,2-diacylglycerol-LD-PE pool + H2O -> pmet_HMR_0670 | cytosol | - | PNPLA4 or LIPE or DAGLB or PNPLA2 or PNLIPRP2 | -
HMR_0670No1: (No1) | 3.1095e-08 prot_P41247 [extracellular] + pmet_HMR_0670 [cytosol] -> 1-acylglycerol-LD-PE pool [cytosol] + fatty acid-LD-PE pool [cytosol] | several | - | PNPLA4 | -
arm_HMR_0681: (arm) | 1-acylglycerol-LD-PE pool + H2O -> pmet_HMR_0681 | cytosol | - | MGLL or ABHD12 or ABHD6 | -
HMR_0681No1: (No1) | 0.00024582 prot_Q99685 [extracellular] + pmet_HMR_0681 [cytosol] -> fatty acid-LD-PE pool [cytosol] + glycerol [cytosol] | several | - | MGLL | -
HMR_0681No2: (No2) | 0.00024582 prot_Q8N2K0 [extracellular] + pmet_HMR_0681 [cytosol] -> fatty acid-LD-PE pool [cytosol] + glycerol [cytosol] | several | - | ABHD12 | -
HMR_0681No3: (No3) | 0.00024582 prot_Q9BV23 [extracellular] + pmet_HMR_0681 [cytosol] -> fatty acid-LD-PE pool [cytosol] + glycerol [cytosol] | several | - | ABHD6 | -
HMR_0670No2: (No2) | 3.4722e-07 prot_Q05469 [extracellular] + pmet_HMR_0670 [cytosol] -> 1-acylglycerol-LD-PE pool [cytosol] + fatty acid-LD-PE pool [cytosol] | several | - | LIPE | -
HMR_0670No3: (No3) | 4.2735e-08 prot_Q8NCG7 [extracellular] + pmet_HMR_0670 [cytosol] -> 1-acylglycerol-LD-PE pool [cytosol] + fatty acid-LD-PE pool [cytosol] | several | - | DAGLB | -
HMR_0670No4: (No4) | 3.1095e-08 prot_Q96AD5 [extracellular] + pmet_HMR_0670 [cytosol] -> 1-acylglycerol-LD-PE pool [cytosol] + fatty acid-LD-PE pool [cytosol] | several | - | PNPLA2 | -
HMR_0670No5: (No5) | 3.1095e-08 prot_P54317 [extracellular] + pmet_HMR_0670 [cytosol] -> 1-acylglycerol-LD-PE pool [cytosol] + fatty acid-LD-PE pool [cytosol] | several | - | PNLIPRP2 | -
arm_HMR_0671: (arm) | 1,2-diacylglycerol-LD-PS pool + H2O -> pmet_HMR_0671 | cytosol | - | PNPLA4 or LIPE or DAGLB or PNPLA2 or PNLIPRP2 | -
HMR_0671No1: (No1) | 3.1095e-08 prot_P41247 [extracellular] + pmet_HMR_0671 [cytosol] -> 1-acylglycerol-LD-PS pool [cytosol] + fatty acid-LD-PS pool [cytosol] | several | - | PNPLA4 | -
arm_HMR_0682: (arm) | 1-acylglycerol-LD-PS pool + H2O -> pmet_HMR_0682 | cytosol | - | MGLL or ABHD12 or ABHD6 | -
HMR_0682No1: (No1) | 0.00024582 prot_Q99685 [extracellular] + pmet_HMR_0682 [cytosol] -> fatty acid-LD-PS pool [cytosol] + glycerol [cytosol] | several | - | MGLL | -
HMR_0682No2: (No2) | 0.00024582 prot_Q8N2K0 [extracellular] + pmet_HMR_0682 [cytosol] -> fatty acid-LD-PS pool [cytosol] + glycerol [cytosol] | several | - | ABHD12 | -
HMR_0682No3: (No3) | 0.00024582 prot_Q9BV23 [extracellular] + pmet_HMR_0682 [cytosol] -> fatty acid-LD-PS pool [cytosol] + glycerol [cytosol] | several | - | ABHD6 | -
HMR_0671No2: (No2) | 3.4722e-07 prot_Q05469 [extracellular] + pmet_HMR_0671 [cytosol] -> 1-acylglycerol-LD-PS pool [cytosol] + fatty acid-LD-PS pool [cytosol] | several | - | LIPE | -
HMR_0671No3: (No3) | 4.2735e-08 prot_Q8NCG7 [extracellular] + pmet_HMR_0671 [cytosol] -> 1-acylglycerol-LD-PS pool [cytosol] + fatty acid-LD-PS pool [cytosol] | several | - | DAGLB | -
HMR_0671No4: (No4) | 3.1095e-08 prot_Q96AD5 [extracellular] + pmet_HMR_0671 [cytosol] -> 1-acylglycerol-LD-PS pool [cytosol] + fatty acid-LD-PS pool [cytosol] | several | - | PNPLA2 | -
HMR_0671No5: (No5) | 3.1095e-08 prot_P54317 [extracellular] + pmet_HMR_0671 [cytosol] -> 1-acylglycerol-LD-PS pool [cytosol] + fatty acid-LD-PS pool [cytosol] | several | - | PNLIPRP2 | -
arm_HMR_0672: (arm) | 1,2-diacylglycerol-LD-SM pool + H2O -> pmet_HMR_0672 | cytosol | - | PNPLA4 or LIPE or DAGLB or PNPLA2 or PNLIPRP2 | -
HMR_0672No1: (No1) | 3.1095e-08 prot_P41247 [extracellular] + pmet_HMR_0672 [cytosol] -> 1-acylglycerol-LD-SM pool [cytosol] + fatty acid-LD-SM pool [cytosol] | several | - | PNPLA4 | -
arm_HMR_0684: (arm) | 1-acylglycerol-LD-SM pool + H2O -> pmet_HMR_0684 | cytosol | - | MGLL or ABHD12 or ABHD6 | -
HMR_0684No1: (No1) | 0.00024582 prot_Q99685 [extracellular] + pmet_HMR_0684 [cytosol] -> fatty acid-LD-SM pool [cytosol] + glycerol [cytosol] | several | - | MGLL | -
HMR_0684No2: (No2) | 0.00024582 prot_Q8N2K0 [extracellular] + pmet_HMR_0684 [cytosol] -> fatty acid-LD-SM pool [cytosol] + glycerol [cytosol] | several | - | ABHD12 | -
HMR_0684No3: (No3) | 0.00024582 prot_Q9BV23 [extracellular] + pmet_HMR_0684 [cytosol] -> fatty acid-LD-SM pool [cytosol] + glycerol [cytosol] | several | - | ABHD6 | -
HMR_0672No2: (No2) | 3.4722e-07 prot_Q05469 [extracellular] + pmet_HMR_0672 [cytosol] -> 1-acylglycerol-LD-SM pool [cytosol] + fatty acid-LD-SM pool [cytosol] | several | - | LIPE | -
HMR_0672No3: (No3) | 4.2735e-08 prot_Q8NCG7 [extracellular] + pmet_HMR_0672 [cytosol] -> 1-acylglycerol-LD-SM pool [cytosol] + fatty acid-LD-SM pool [cytosol] | several | - | DAGLB | -
HMR_0672No4: (No4) | 3.1095e-08 prot_Q96AD5 [extracellular] + pmet_HMR_0672 [cytosol] -> 1-acylglycerol-LD-SM pool [cytosol] + fatty acid-LD-SM pool [cytosol] | several | - | PNPLA2 | -
HMR_0672No5: (No5) | 3.1095e-08 prot_P54317 [extracellular] + pmet_HMR_0672 [cytosol] -> 1-acylglycerol-LD-SM pool [cytosol] + fatty acid-LD-SM pool [cytosol] | several | - | PNLIPRP2 | -
HMR_7588No1: (No1) | acyl-CoA-LD-TG2 pool [cytosol] + DHAP [cytosol] + 0.08813 prot_O15228 [extracellular] -> acylglycerone-phosphate [cytosol] + CoA [cytosol] | several | - | GNPAT | -
arm_HMR_0604: (arm) | 1,2-diacylglycerol-LD-TAG pool + ATP -> pmet_HMR_0604 | cytosol | - | DGKG or DGKA or DGKD or DGKH or DGKZ or DGKE or DGKK | -
HMR_0604No1: (No1) | pmet_HMR_0604 [cytosol] + 1.2077e-05 prot_P49619 [extracellular] -> ADP [cytosol] + H+ [cytosol] + phosphatidate-LD-TAG pool [cytosol] | several | - | DGKG | -
HMR_0604No2: (No2) | pmet_HMR_0604 [cytosol] + 1.2077e-05 prot_P23743 [extracellular] -> ADP [cytosol] + H+ [cytosol] + phosphatidate-LD-TAG pool [cytosol] | several | - | DGKA | -
HMR_0604No3: (No3) | pmet_HMR_0604 [cytosol] + 1.2077e-05 prot_Q16760 [extracellular] -> ADP [cytosol] + H+ [cytosol] + phosphatidate-LD-TAG pool [cytosol] | several | - | DGKD | -
HMR_0604No4: (No4) | pmet_HMR_0604 [cytosol] + 1.2077e-05 prot_Q86XP1 [extracellular] -> ADP [cytosol] + H+ [cytosol] + phosphatidate-LD-TAG pool [cytosol] | several | - | DGKH | -
HMR_0604No5: (No5) | pmet_HMR_0604 [cytosol] + 1.2077e-05 prot_Q13574 [extracellular] -> ADP [cytosol] + H+ [cytosol] + phosphatidate-LD-TAG pool [cytosol] | several | - | DGKZ | -
HMR_0604No6: (No6) | pmet_HMR_0604 [cytosol] + 1.2077e-05 prot_P52429 [extracellular] -> ADP [cytosol] + H+ [cytosol] + phosphatidate-LD-TAG pool [cytosol] | several | - | DGKE | -
HMR_0604No7: (No7) | pmet_HMR_0604 [cytosol] + 1.2077e-05 prot_Q5KSL6 [extracellular] -> ADP [cytosol] + H+ [cytosol] + phosphatidate-LD-TAG pool [cytosol] | several | - | DGKK | -
arm_HMR_0605: (arm) | 1,2-diacylglycerol-LD-TAG pool + acyl-CoA-LD-TG3 pool -> pmet_HMR_0605 | cytosol | - | DGAT2 or DGAT1 | -
HMR_0605No1: (No1) | pmet_HMR_0605 [cytosol] + 0.031746 prot_Q96PD7 [extracellular] -> CoA [cytosol] + TAG-LD pool [cytosol] | several | - | DGAT2 | -
arm_HMR_0665: (arm) | H2O + TAG-LD pool -> pmet_HMR_0665 | cytosol | - | PNPLA4 or LIPE or DAGLB or PNPLA2 or PNLIPRP2 | -
HMR_0665No1: (No1) | 3.1095e-08 prot_P41247 [extracellular] + pmet_HMR_0665 [cytosol] -> 1,2-diacylglycerol-LD-TAG pool [cytosol] + fatty acid-LD-TG3 pool [cytosol] | several | - | PNPLA4 | -
arm_HMR_0667: (arm) | 1,2-diacylglycerol-LD-TAG pool + H2O -> pmet_HMR_0667 | cytosol | - | PNPLA4 or LIPE or DAGLB or PNPLA2 or PNLIPRP2 | -
HMR_0667No1: (No1) | 3.1095e-08 prot_P41247 [extracellular] + pmet_HMR_0667 [cytosol] -> 1-acylglycerol-LD-TG1 pool [cytosol] + fatty acid-LD-TG2 pool [cytosol] | several | - | PNPLA4 | -
arm_HMR_0679: (arm) | 1-acylglycerol-LD-TG1 pool + H2O -> pmet_HMR_0679 | cytosol | - | MGLL or ABHD12 or ABHD6 | -
HMR_0679No1: (No1) | 0.00024582 prot_Q99685 [extracellular] + pmet_HMR_0679 [cytosol] -> fatty acid-LD-TG1 pool [cytosol] + glycerol [cytosol] | several | - | MGLL | -
HMR_0679No2: (No2) | 0.00024582 prot_Q8N2K0 [extracellular] + pmet_HMR_0679 [cytosol] -> fatty acid-LD-TG1 pool [cytosol] + glycerol [cytosol] | several | - | ABHD12 | -
HMR_0679No3: (No3) | 0.00024582 prot_Q9BV23 [extracellular] + pmet_HMR_0679 [cytosol] -> fatty acid-LD-TG1 pool [cytosol] + glycerol [cytosol] | several | - | ABHD6 | -
HMR_0667No2: (No2) | 3.4722e-07 prot_Q05469 [extracellular] + pmet_HMR_0667 [cytosol] -> 1-acylglycerol-LD-TG1 pool [cytosol] + fatty acid-LD-TG2 pool [cytosol] | several | - | LIPE | -
HMR_0667No3: (No3) | 4.2735e-08 prot_Q8NCG7 [extracellular] + pmet_HMR_0667 [cytosol] -> 1-acylglycerol-LD-TG1 pool [cytosol] + fatty acid-LD-TG2 pool [cytosol] | several | - | DAGLB | -
HMR_0667No4: (No4) | 3.1095e-08 prot_Q96AD5 [extracellular] + pmet_HMR_0667 [cytosol] -> 1-acylglycerol-LD-TG1 pool [cytosol] + fatty acid-LD-TG2 pool [cytosol] | several | - | PNPLA2 | -
HMR_0667No5: (No5) | 3.1095e-08 prot_P54317 [extracellular] + pmet_HMR_0667 [cytosol] -> 1-acylglycerol-LD-TG1 pool [cytosol] + fatty acid-LD-TG2 pool [cytosol] | several | - | PNLIPRP2 | -
HMR_0665No2: (No2) | 3.4722e-07 prot_Q05469 [extracellular] + pmet_HMR_0665 [cytosol] -> 1,2-diacylglycerol-LD-TAG pool [cytosol] + fatty acid-LD-TG3 pool [cytosol] | several | - | LIPE | -
HMR_0665No3: (No3) | 4.2735e-08 prot_Q8NCG7 [extracellular] + pmet_HMR_0665 [cytosol] -> 1,2-diacylglycerol-LD-TAG pool [cytosol] + fatty acid-LD-TG3 pool [cytosol] | several | - | DAGLB | -
HMR_0665No4: (No4) | 3.1095e-08 prot_Q96AD5 [extracellular] + pmet_HMR_0665 [cytosol] -> 1,2-diacylglycerol-LD-TAG pool [cytosol] + fatty acid-LD-TG3 pool [cytosol] | several | - | PNPLA2 | -
HMR_0665No5: (No5) | 3.1095e-08 prot_P54317 [extracellular] + pmet_HMR_0665 [cytosol] -> 1,2-diacylglycerol-LD-TAG pool [cytosol] + fatty acid-LD-TG3 pool [cytosol] | several | - | PNLIPRP2 | -
HMR_0605No2: (No2) | pmet_HMR_0605 [cytosol] + 0.031746 prot_O75907 [extracellular] -> CoA [cytosol] + TAG-LD pool [cytosol] | several | - | DGAT1 | -

Genes: MGLL, ABHD12, SDC1, HSPG2, ABHD6, LPL, GPIHBP1, PNPLA4, LIPE, DAGLB, PNPLA2, PNLIPRP2, GPD2, DGKG, DGKA, DGKD, DGKH, DGKZ, DGKE, DGKK, DGAT2, DGAT1, GNPAT